Lysine biosynthesis in Parvularcula bermudensis (strain ATCC BAA-594 / HTCC2503 / KCTC 12087)
Subsystem of Path2Models BMID000000141572, a genome-scale metabolic model of Parvularcula bermudensis (strain ATCC BAA-594 / HTCC2503 / KCTC 12087). It holds 14 reactions and 22 genes.
The model assigns no subsystems; reactions are grouped by the KEGG pathway of their KEGG reaction, so a group may be only a fragment of its pathway. Arrows are two-way because the pipeline did not curate directions.

1. ATP:L-aspartate 4-phosphotransferase (MNXR861_i), EC 2.7.2.4
   ATP + L-aspartate(1-) <-> 4-phosphonato-L-aspartic acid(2-) + ADP  (intracellular)
   Genes: PB2503_12764 or MetaCyc_GI0G_2459_MONOMER or MetaCyc_GI0G_2638_MONOMER
   KEGG R00480

2. L-Aspartate-4-semialdehyde:NADP+ oxidoreductase (phosphorylating) (MNXR832_i), EC 1.2.1.11
   H(+) + 4-phosphonato-L-aspartic acid(2-) + NADPH <-> L-aspartate 4-semialdehyde + NADP(+) + phosphate  (intracellular)
   Genes: PB2503_03357 or MetaCyc_GI0G_580_MONOMER
   KEGG R02291

3. L-Homoserine:NAD+ oxidoreductase (MNXR3044_i), EC 1.1.1.3
   H(+) + NADH(2-) + L-aspartate 4-semialdehyde <-> L-homoserine zwitterion + NAD(+)  (intracellular)
   Genes: PB2503_10209
   KEGG R01773

4. L-homoserine:NADP+ oxidoreductase (MNXR3045_i), EC 1.1.1.3
   H(+) + L-aspartate 4-semialdehyde + NADPH <-> L-homoserine zwitterion + NADP(+)  (intracellular)
   Genes: PB2503_10209 or MetaCyc_GI0G_1945_MONOMER
   KEGG R01775

5. 2,3,4,5-Tetrahydrodipicolinate:NADP+ oxidoreductase (MNXR1556_i), EC 1.3.1.26
   H(+) + NADPH + (S)-2,3-dihydrodipicolinate <-> (S)-2,3,4,5-tetrahydrodipicolinate(2-) + NADP(+)  (intracellular)
   Genes: PB2503_04152
   KEGG R04199

6. 2,3,4,5-Tetrahydrodipicolinate:NAD+ oxidoreductase (MNXR15595_i), EC 1.3.1.26
   H(+) + NADH(2-) + (S)-2,3-dihydrodipicolinate <-> (S)-2,3,4,5-tetrahydrodipicolinate(2-) + NAD(+)  (intracellular)
   Genes: PB2503_04152
   KEGG R04198

7. Succinyl-CoA:2,3,4,5-tetrahydropyridine-2,6-dicarboxylate N-succinyltransferase (MNXR5036_i), EC 2.3.1.117
   H2O + (S)-2,3,4,5-tetrahydrodipicolinate(2-) + succinyl-CoA(5-) <-> CoA + L-2-succinylamino-6-oxoheptanedioate(3-)  (intracellular)
   Genes: PB2503_03957
   KEGG R04365

8. R04336 (MNXR15641_i), EC 3.5.99.-
   H(+) + H2O + (S)-2,3,4,5-tetrahydrodipicolinate(2-) <-> (S)-2-amino-6-oxopimelate  (intracellular)
   KEGG R04336

9. L-aspartate-4-semialdehyde hydro-lyase [adding pyruvate and cyclizing; (2S,4S)-4-hydroxy-2,3,4,5-tetrahydrodipicolinate-forming] (MNXR61396_i), EC 4.3.3.-, 4.3.3.7
   pyruvate + L-aspartate 4-semialdehyde <-> H(+) + H2O + (4S)-4-hydroxy-2,3,4,5-tetrahydro-(2S)-dipicolinate  (intracellular)
   Genes: PB2503_11989 or MetaCyc_GI0G_2303_MONOMER
   KEGG R10147

10. UDP-N-acetylmuramoyl-L-alanyl-D-glutamyl-meso-2,6-diaminoheptanedioate:D-alanyl-D-alanine ligase(ADP-forming) (MNXR5251_i), EC 6.3.2.10, 6.3.2.15
   H(+) + UDP-N-acetylmuramoyl-L-alanyl-D-glutamyl-6-carboxy-L-lysyl-D-alanyl-D-alanine + ADP + phosphate <-> UDP-N-acetylmuramoyl-L-alanyl-D-gamma-glutamyl-meso-2,6-diaminoheptanedioate(4-) + ATP + D-alanyl-D-alanine  (intracellular)
   Genes: PB2503_09704 or MetaCyc_GI0G_1844_MONOMER
   KEGG R04617

11. UDP-N-acetylmuramoyl-L-alanyl-D-glutamate:(L)-meso-2,6-diaminoheptanedioate gamma-ligase (ADP-forming) (MNXR5186_i), EC 6.3.2.13
   H(+) + UDP-N-acetylmuramoyl-L-alanyl-D-gamma-glutamyl-meso-2,6-diaminoheptanedioate(4-) + ADP + phosphate <-> ATP + meso-2,6-diaminopimelic acid dizwitterion + UDP-N-acetylmuramoyl-L-alanyl-D-glutamate(4-)  (intracellular)
   Genes: PB2503_09699 or MetaCyc_GI0G_1843_MONOMER
   KEGG R02788

12. LL-2,6-Diaminoheptanedioate 2-epimerase (MNXR1432_i), EC 5.1.1.7
   (2S,6S)-2,6-diaminopimelic acid dizwitterion <-> meso-2,6-diaminopimelic acid dizwitterion  (intracellular)
   Genes: PB2503_04067 or MetaCyc_GI0G_721_MONOMER or MetaCyc_GI0G_722_MONOMER
   KEGG R02735

13. meso-2,6-diaminoheptanedioate carboxy-lyase (L-lysine-forming) (MNXR1430_i), EC 4.1.1.20
   H(+) + meso-2,6-diaminopimelic acid dizwitterion <-> CO(2) + L-lysinium(1+)  (intracellular)
   Genes: PB2503_05107 or MetaCyc_GI0G_932_MONOMER or MetaCyc_GI0G_1537_MONOMER
   KEGG R00451

14. 2-Hydroxybutane-1,2,4-tricarboxylate hydro-lyase (MNXR3441_i), EC 4.2.1.114, 4.2.1.36, 4.2.1.79
   H2O + but-1-ene-1,2,4-tricarboxylate <-> (2R)-homocitrate  (intracellular)
   Genes: PB2503_04032
   KEGG R03444